Generated by homology with MetaCyc database (JunGeng/Microbiota-D3): mevalonate pathway I
Organism: Streptococcus sp. oral taxon 071 str. 73H25AP
5 reactions and 5 genes.

1. diphosphomevalonate decarboxylase;mevalonate diphosphate decarboxylase (DIPHOSPHOMEVALONTE-DECARBOXYLASE-RXN), EC 4.1.1.33
   ATP + (R)-mevalonate diphosphate -> ADP + CO2 + isopentenyl diphosphate + phosphate  (system)
   Genes: WP_000373463.1

2. isopentenyl-diphosphate Delta-isomerase;isopentenyl-diphosphate delta-isomerase;isopentenyl diphosphate isomerase;isopentenyl pyrophosphate isomerase;IPP isomerase (IPPISOM-RXN), EC 5.3.3.2
   isopentenyl diphosphate <-> dimethylallyl diphosphate  (system)
   Genes: WP_000210658.1

3. acetyl-CoA C-acetyltransferase;acetoacetyl-CoA thiolase;acetyl-CoA acetyltransferase;acetoacetyl-CoA beta-ketothiolase (ACETYL-COA-ACETYLTRANSFER-RXN), EC 2.3.1.9
   2 acetyl-CoA <-> acetoacetyl-CoA + coenzyme A  (system)
   Genes: WP_000656060.1 or WP_000831269.1

4. hydroxymethylglutaryl CoA synthase;hydroxymethylglutaryl-CoA synthase;hydroxymethyl glutaryl-CoA synthase (HYDROXYMETHYLGLUTARYL-COA-SYNTHASE-RXN), EC 2.3.3.10
   acetoacetyl-CoA + acetyl-CoA + H2O <-> (S)-3-hydroxy-3-methylglutaryl-CoA + coenzyme A + H+  (system)
   Genes: WP_001003358.1

5. 3-hydroxy-3-methylglutaryl-CoA reductase;3-hydroxy-3-methylglutaryl coenzyme A reductase;3-hydroxy-3-methylglutaryl-coenzyme A reductase;hydroxymethylglutaryl-CoA reductase;3-hydroxy-3methylglutary-CoA reductase (1.1.1.34-RXN), EC 1.1.1.34
   coenzyme A + (R)-mevalonate + 2 NADP+ <-> (S)-3-hydroxy-3-methylglutaryl-CoA + 2 NADPH + 2 H+  (system)
   Genes: WP_000831269.1

Genes: WP_000210658.1, WP_001003358.1, WP_000373463.1, WP_000656060.1, WP_000831269.1